Pathway: Cyanoamino acid metabolism - Campylobacter subantarcticus LMG 24377
KEGG pathway csf00460
Organism: Campylobacter subantarcticus LMG 24377 (Prokaryotes > Bacteria > Campylobacterota > Campylobacter)
Genes are placed on KEGG's reference pathway by orthology. The organism may not use every step.
Class: Metabolism > Metabolism of other amino acids

Reactions:
  alpha-Aminopropiononitrile => Alanine. alpha-Aminopropiononitrile + 2 H2O <=> Alanine + Ammonia (R03542, EC 3.5.5.1). Catalysed by nitrilase: CSUB8523_1432.
  gamma-Amino-gamma-cyanobutanoate => Glutamate. gamma-Amino-gamma-cyanobutanoate + 2 H2O <=> Glutamate + Ammonia (R01887, EC 3.5.5.1). Catalysed by nitrilase: CSUB8523_1432.
  L-Asparagine => L-Aspartate. L-Asparagine + H2O <=> L-Aspartate + Ammonia (R00485, EC 3.5.1.1). Catalysed by L-asparaginase: ansB (CSUB8523_0084); L-asparaginase / beta-aspartyl-peptidase: CSUB8523_1680.
  Glycine <=> L-Serine. 5,10-Methylenetetrahydrofolate + Glycine + H2O <=> Tetrahydrofolate + L-Serine (R00945, EC 2.1.2.1). Catalysed by glycine hydroxymethyltransferase: glyA (CSUB8523_0510).
